A KEGG organism pathway
Organism: Pseudomonas sp. LPH1 (Prokaryotes > Bacteria > other Gammaproteobacteria > Pseudomonas)
Genes are placed on KEGG's reference pathway by orthology. The organism may not use every step.
Only part of this genome's gene assignments is listed here.

Reactions:
- Acetyl-CoA => Acetoacetyl-CoA. 2 Acetyl-CoA <=> CoA + Acetoacetyl-CoA (R00238, EC 2.3.1.9). Catalysed by acetyl-CoA C-acetyltransferase: BHQ29_09900.
- 2-Phosphoglycolate => Glycolate. 2-Phosphoglycolate + H2O <=> Glycolate + Orthophosphate (R01334, EC 3.1.3.18). Catalysed by phosphoglycolate phosphatase: BHQ29_14290.
- Glycolate + Oxygen <=> Glyoxylate + Hydrogen peroxide (R00475, EC 1.1.3.15). Catalysed by glycolate dehydrogenase FAD-linked subunit: BHQ29_21490; glycolate dehydrogenase iron-sulfur subunit: BHQ29_21500.
- Hydrogen peroxide => Oxygen. 2 Hydrogen peroxide <=> Oxygen + 2 H2O (R00009, EC 1.11.1.6). Catalysed by catalase: BHQ29_04300.
- Glycine => L-Serine. 5,10-Methylenetetrahydrofolate + Glycine + H2O <=> Tetrahydrofolate + L-Serine (R00945, EC 2.1.2.1). Catalysed by glycine hydroxymethyltransferase: glyA (BHQ29_01245), glyA (BHQ29_15620), glyA (BHQ29_18355).
- Hydroxypyruvate => D-Glycerate. D-Glycerate + NAD+ <=> Hydroxypyruvate + NADH + H+ (R01388, EC 1.1.1.29). Catalysed by glycerate dehydrogenase: BHQ29_03550.
- Glycine => Ammonia. Glycine + Tetrahydrofolate + NAD+ <=> 5,10-Methylenetetrahydrofolate + Ammonia + CO2 + NADH + H+ (R01221, EC 1.4.1.27). Catalysed by glycine cleavage system H protein: BHQ29_20675.
- (S)-Malate <=> Glyoxylate. (S)-Malate + CoA <=> Acetyl-CoA + H2O + Glyoxylate (R00472, EC 2.3.3.9). Catalysed by malate synthase: BHQ29_21510.
- Glycolate => Glyoxylate. Glycolate + Acceptor <=> Glyoxylate + Reduced acceptor (R00476, EC 1.1.99.14). Catalysed by glycolate dehydrogenase FAD-linked subunit: BHQ29_21490; glycolate dehydrogenase iron-sulfur subunit: BHQ29_21500.
- Glycolate <=> Glyoxylate. Glycolate + NAD+ <=> Glyoxylate + NADH + H+ (R00717, EC 1.1.1.29). Catalysed by glycerate dehydrogenase: BHQ29_03550.
- Hydroxypyruvate <=> 2-Hydroxy-3-oxopropanoate (R01394, EC 5.3.1.22). Catalysed by hydroxypyruvate isomerase: BHQ29_06160.
- D-Glycerate => 2-Phospho-D-glycerate. D-Glycerate + ATP <=> 2-Phospho-D-glycerate + ADP (R08572, EC 2.7.1.165). Catalysed by glycerate 2-kinase: BHQ29_15140.

The pathway described above: Glyoxylate and dicarboxylate metabolism - Pseudomonas sp. LPH1
KEGG pathway pslp00630
Class: Metabolism > Carbohydrate metabolism
